Pseudomonas_E_iridis_S37_bc32_testmultiplegenomes (TheMEMOLab/SalmonMicrobialGenomeAtlas_SMGA): genome-scale metabolic model of an organism or community that the file does not name
File Pseudomonas_E_iridis_S37_bc32_testmultiplegenomes.mat in the GitHub repository TheMEMOLab/SalmonMicrobialGenomeAtlas_SMGA.

The model has 1500 reactions, 1318 metabolites and 1268 genes. Metabolites by compartment: cytosol 1180, extracellular space 138.
The model file names no subsystems; reactions are grouped by the subsystem or pathway that their identifiers have in BiGG, VMH, KEGG or MetaCyc, so a group may be only a fragment of its pathway.

Subsystems (reactions, genes):
- Reactions with no subsystem: 347, 268
- Transport: 177, 276
- Exchange/demand reaction: 133, 0
- Purine metabolism: 72, 69
- Pyrimidine metabolism: 45, 36
- Porphyrin and chlorophyll metabolism: 36, 34
- Arginine and proline metabolism: 35, 61
- Fatty acid biosynthesis: 35, 25
- Glycine, serine and threonine metabolism: 31, 63
- Cysteine and methionine metabolism: 25, 33
- Phenylalanine, tyrosine and tryptophan biosynthesis: 22, 22
- Pentose phosphate pathway: 22, 22
- Alanine, aspartate and glutamate metabolism: 20, 55
- Valine, leucine and isoleucine degradation: 19, 22
- Glycolysis / Gluconeogenesis: 18, 33
- Lipopolysaccharide biosynthesis: 18, 18
- Nicotinate and nicotinamide metabolism: 16, 20
- Histidine metabolism: 16, 23
- Ubiquinone and other terpenoid-quinone biosynthesis: 15, 20
- Glyoxylate and dicarboxylate metabolism: 14, 24
- Pantothenate and CoA biosynthesis: 14, 11
- Fatty acid elongation: 14, 14
- Fatty Acid Degradation: 12, 26
- Folate biosynthesis: 12, 15
- Lysine biosynthesis: 12, 10
- Valine, leucine and isoleucine biosynthesis: 12, 10
- Vitamin B6 metabolism: 11, 8
- Citrate cycle (TCA cycle): 11, 14
- Amino sugar and nucleotide sugar metabolism: 10, 9
- Pyruvate metabolism: 10, 12
- Terpenoid backbone biosynthesis: 10, 6
- Riboflavin metabolism: 9, 7
- Thiamine metabolism: 9, 6
- Starch and sucrose metabolism: 8, 6
- Lysine degradation: 8, 7
- Fructose and mannose metabolism: 8, 10
- One carbon pool by folate: 8, 9
- biotin biosynthesis I: 8, 11
- Exchange and demand reactions: 7, 0
- Phenylalanine metabolism: 7, 26
- Propanoate metabolism: 7, 13
- Peptidoglycan biosynthesis: 7, 6
- Glutathione metabolism: 6, 12
- Galactose metabolism: 6, 9
- Streptomycin biosynthesis: 6, 11
- Glycerophospholipid metabolism: 6, 6
- Biotin metabolism: 6, 5
- Benzoate degradation: 6, 13
- Ascorbate and aldarate metabolism: 6, 5
- Nitrogen metabolism: 5, 7
- Pentose and glucuronate interconversions: 5, 8
- Methane metabolism: 5, 4
- molybdenum cofactor biosynthesis: 5, 8
- superpathway of chorismate metabolism: 4, 6
- beta-Alanine metabolism: 4, 9
- Sulfur metabolism: 4, 11
- D-Glutamine and D-glutamate metabolism: 3, 3
- Synthesis and degradation of ketone bodies: 3, 4
- Tryptophan metabolism: 3, 3
- Glycerolipid metabolism: 3, 13
- adenosylcobalamin biosynthesis II (aerobic): 3, 3
- D-Alanine metabolism: 2, 3
- Carbon fixation pathways in prokaryotes: 2, 3
- Phosphonate and phosphinate metabolism: 2, 3
- Carbon fixation in photosynthetic organisms: 2, 2
- Inositol phosphate metabolism: 2, 1
- Tyrosine metabolism: 2, 3
- Caprolactam degradation: 2, 3
- Aminobenzoate degradation: 2, 3
- long-chain fatty acid activation: 2, 5
- Lipoic acid metabolism: 2, 1
- glycerol-3-phosphate to cytochrome bo oxidase electron transfer: 2, 2
- Lipid A-core biosynthesis (E. coli K-12): 2, 2
- aerobic respiration I (cytochrome c): 2, 12
- S-methyl-5'-thioadenosine degradation III: 2, 2
- thiazole biosynthesis II (aerobic bacteria): 2, 2
- bis(guanylyl molybdenum cofactor) biosynthesis: 2, 1
- (aminomethyl)phosphonate degradation: 1, 1
- Tropane, piperidine and pyridine alkaloid biosynthesis: 1, 1
- iron reduction and absorption: 1, 0
- pyruvate fermentation to acetate and lactate I: 1, 3
- Taurine and hypotaurine metabolism: 1, 1
- superoxide radicals degradation: 1, 3
- Chloroalkane and chloroalkene degradation: 1, 1
- pentose phosphate pathway (oxidative branch) I: 1, 2
- glycerol degradation V: 1, 3
- choline-O-sulfate degradation: 1, 1
- Butanoate metabolism: 1, 7
- superpathway of (Kdo)2-lipid A biosynthesis: 1, 1
- homospermidine biosynthesis: 1, 1
- L-lysine biosynthesis I: 1, 1
- L-carnitine degradation II: 1, 1
- Biosynthesis of siderophore group nonribosomal peptides: 1, 7
- Selenocompound metabolism: 1, 1
- Cyanoamino acid metabolism: 1, 2
- Styrene degradation: 1, 2
- rubber biosynthesis: 1, 1
- Butirosin and neomycin biosynthesis: 1, 1
- superpathway of purine nucleotides de novo biosynthesis II: 1, 1
- formaldehyde oxidation II (glutathione-dependent): 1, 1
- glycerol degradation I: 1, 1
- Geraniol degradation: 1, 1
- 9-decynoate biosynthesis: 1, 4
- enterobacterial common antigen biosynthesis: 1, 1
- ATP biosynthesis: 1, 9
- superpathway of histidine, purine, and pyrimidine biosynthesis: 1, 1
- ketogluconate metabolism: 1, 1
- sporopollenin precursors biosynthesis: 1, 1
- Biosynthesis of unsaturated fatty acids: 1, 1
- superpathway of methylglyoxal degradation: 1, 1
- TCA cycle VII (acetate-producers): 1, 2
- superpathway of phospholipid biosynthesis I (bacteria): 1, 1
- heterolactic fermentation: 1, 1
- thiamine diphosphate biosynthesis I (E. coli): 1, 1
- lipoate biosynthesis and incorporation III (Bacillus): 1, 1
- L-lysine degradation VII: 1, 0
- guanylyl molybdenum cofactor biosynthesis: 1, 1
- glycogen degradation I: 1, 1
- cytidylyl molybdenum cofactor biosynthesis: 1, 2
- biotin biosynthesis II: 1, 1
- pyoverdine I biosynthesis: 1, 1
- arsenic detoxification (yeast): 1, 1
- methylerythritol phosphate pathway I: 1, 1
- methanogenesis from H2 and CO2: 1, 1
- cyanophycin metabolism: 1, 1
- prenylated FMNH2 biosynthesis: 1, 2

Biomass reaction GramNegativeBiomass auto biomass: 40.1102 ATP + 35.5403 H2O + 0.00280616 Thiamine diphosphate + 0.00280616 Putrescine + 0.00280616 Riboflavin + 0.00280616 Fe2+ + 0.00280616 Iron (Fe3+) + 0.00280616 Nicotinamide adenine dinucleotide + 0.00280616 Nicotinamide adenine dinucleotide phosphate + 0.219088 L-Glutamate + 0.219088 L-Glutamine + 0.00280616 Reduced glutathione + 0.00280616 Coenzyme A + 0.0908319 UTP + 0.00280616 FMN + 0.00280616 Flavin adenine dinucleotide oxidized + 0.00280616 Pyridoxal 5'-phosphate + 0.127801 L-Methionine + 0.00280616 S-Adenosyl-L-methionine + 0.179456 L-Serine + 0.427934 L-Alanine + 0.00280616 Protoheme + 0.135407 GTP + 0.200831 L-Aspartate + 0.50987 Glycine + 0.00280616 UDP-N-acetyl-D-glucosamine + 0.285438 L-Lysine + 0.200831 L-Asparagine + 0.0841036 CTP + 0.00280616 Sulfate + 0.246697 L-Arginine + 0.184355 L-Proline + 0.0472019 L-Tryptophan + 0.154519 L-Phenylalanine + 0.120677 L-Tyrosine + 0.211073 L-Threonine + 0.0761465 L-Cysteine + 0.00280616 5,6,7,8-Tetrahydrofolate + 0.00280616 10-Formyltetrahydrofolate + 0.00280616 5-Methyltetrahydrofolate + 0.00280616 Biotin + 0.375389 L-Leucine + 0.0134242 DATP + 0.0792636 L-Histidine + 0.352233 L-Valine + 0.00280616 Adenosylcobalamin + 0.0186145 DGTP + 0.00280616 Spermidine + 0.0134242 DTTP + 0.241799 L-Isoleucine + 0.0186145 DCTP + 0.00280616 Siroheme + 0.00280616 Co2+ + 0.0250106 Undecaprenyl diphosphate + 0.00280616 Zinc + 0.00280616 Potassium + 0.00280616 ACP + 0.00280616 Calcium + 0.00280616 Copper + 0.00280616 Magnesium + 0.00280616 Manganese + 0.0311453 Phosphatidylethanolamine (dioctadecanoyl, n-C18:0) + 0.0311453 Phosphatidylglycerol (dioctadecanoyl, n-C18:0) + 0.00280616 Chloride + 0.00280616 Menaquinone 8 + 0.00280616 Ubiquinone-8 + 0.00280616 2-Demethylmenaquinone 8 + 0.0250106 Core oligosaccharide lipid A + 0.0250106 PGP + 0.0311453 Cardiolipin (tetraoctadecanoyl, n-C18:0) + proteinsynth + dnarep + rnatrans => 40 H+ + 40 ADP + 39.9972 Phosphate + Biomass: total + 0.484595 Diphosphate + 0.00280616 5,6-Dimethylbenzimidazole + 0.00280616 Cobinamide + 0.00280616 Apoprotein + 0.0250106 PGPm1